Reactions with no subsystem in an organism or community that the file does not name
Subsystem of Methylacidiphylum fumariolicum Pic - GEMv1.0.2 (asaldivar93/teaching_m_models), a genome-scale metabolic model of an organism or community that the file does not name. It holds 41 reactions and 36 genes.

1. Ribonucleoside triphosphate reductase ITP, EC 1.17.4.2
   ITP + a reduced thioredoxin => dITP + an oxidized thioredoxin + H2O  (cytosol)
   Genes: KZZ20_RS03465

2. Carboxylic acid dissociation
   carbonic acid <=> hydrogencarbonate + H+  (cytosol)

3. Thiamine-phosphate diphoshorylase, EC 2.5.1.3
   4-amino-2-methyl-5-(diphosphooxymethyl)pyrimidine + 2-[(2R,5Z)-2-carboxy-4-methylthiazol-5(2H)-ylidene]ethyl phosphate + 2 H+ <=> CO2 + diphosphate + thiamine phosphate  (cytosol)
   Genes: KZZ20_RS06065 or KZZ20_RS08655 or thiE [KZZ20_RS01505]

4. Ribonucleoside triphosphate reductase UTP, EC 1.1.98.6
   formate + H+ + UTP => CO2 + dUTP + H2O  (cytosol)
   Genes: KZZ20_RS03465

5. Ribonucleoside triphosphate reductase GTP, EC 1.1.98.6
   formate + GTP + H+ => CO2 + dGTP + H2O  (cytosol)
   Genes: KZZ20_RS03465

6. BIOMASS_Mfumariolicum_Pic
   0.138969 L-arginine [cytosol] + 0.458322 L-glutamate [cytosol] + 0.330397 glycine [cytosol] + 0.0846699 L-histidine [cytosol] + 0.17026 L-isoleucine [cytosol] + 0.324875 L-alanine [cytosol] + 0.0156455 L-aspartate [cytosol] + 0.285301 L-leucine [cytosol] + 0.297265 L-lysine [cytosol] + 0.0837496 L-methionine [cytosol] + 0.194189 L-phenylalanine [cytosol] + 0.326715 L-proline [cytosol] + 0.222719 L-serine [cytosol] + 0.201551 L-threonine [cytosol] + 0.11412 L-tyrosine [cytosol] + 0.22732 L-valine [cytosol] + 0.0303707 L-cysteine [cytosol] + 0.109519 L-asparagine [cytosol] + 0.138049 L-glutamine [cytosol] + 0.0662634 L-tryptophan [cytosol] + 0.00920325 Copper [cytosol] + 0.0644228 Mg2+ [cytosol] + 0.00542992 Fe2+ [cytosol] + 0.000920325 Cobalt [cytosol] + 0.00920325 Calcium [cytosol] + 0.19695 Chloride [cytosol] + 0.161977 K+ [cytosol] + 0.0358927 Na+ [cytosol] + 0.000920325 Zn2+ [cytosol] + 0.00290639 molybdate [cytosol] + 0.00120356 Manganese [cytosol] + 0.00184065 GDP-alpha-D-mannose [cytosol] + 0.0239285 sucrose [cytosol] + 0.107678 Glycogen [cytosol] + 0.0487772 a nascent peptidoglycan with (L-alanyl-gamma-D-glutamyl-meso-2,6-diaminopimeloyl-D-alanyl-D-alanine) pentapeptide [cytosol] + 0.00184065 alpha-Kdo-(2->4)-alpha-Kdo-(2->6)-lipid IVA (E. coli) [cytosol] + 0.000202472 CoA [cytosol] + 0.000202472 FAD [cytosol] + 0.000202472 FMN [cytosol] + 9.20325e-05 myo-inositol [cytosol] + 0.000205233 pyridoxal 5'-phosphate [cytosol] + 9.20325e-05 riboflavin [cytosol] + 0.000202472 S-adenosyl-L-methionine [cytosol] + 0.000205233 siroheme [cytosol] + 9.20325e-05 thiamine diphosphate [cytosol] + 0.000202472 ubiquinol(8) [periplasm] + 9.20325e-05 biotin [cytosol] + 9.20325e-05 menaquinol-8 [periplasm] + 0.000205233 5,10-methylenetetrahydrofolate mono-L-glutamate [cytosol] + 0.000205233 a tetrahydrofolate [cytosol] + 0.000202472 10-formyl-THF mono-L-glutamate [cytosol] + 0.000202472 protoheme [cytosol] + 0.000920325 NADPH [cytosol] + 0.834562 NAD+ [cytosol] + 0.00193268 dATP [cytosol] + 0.00184065 dCTP [cytosol] + 0.00184065 dGTP [cytosol] + 0.00193268 dTTP [cytosol] + 0.0422429 tetradecanoate [cytosol] + 0.124704 palmitate [cytosol] + 0.140442 stearate [cytosol] + 0.00552195 2-phospho-D-glycerate [cytosol] + 9.20325e-05 acetyl-CoA [cytosol] + 0.000920325 citrate [cytosol] + 0.000138049 D-gluconate 6-phosphate [cytosol] + 0.00184065 D-glucopyranose 6-phosphate [cytosol] + 0.000920325 beta-D-fructose 1,6-bisphosphate [cytosol] + 0.00276098 beta-D-fructofuranose 6-phosphate [cytosol] + 0.000920325 fumarate [cytosol] + 0.00276098 D-glyceraldehyde 3-phosphate [cytosol] + 0.0036813 (S)-malate [cytosol] + 0.00460163 phosphoenolpyruvate [cytosol] + 0.0266894 diphosphate [cytosol] + 0.0138049 pyruvate [cytosol] + 0.000920325 D-ribulose 5-phosphate [cytosol] + 0.00184065 succinate [cytosol] + 0.0246647 phosphatidylglycerol (dioctadecanoyl, n-C18:0) [cytosol] + 0.0219037 phosphatidylglycerol (dihexadecanoyl, n-C16:0) [cytosol] + 0.00745463 phosphatidylglycerol (ditetradecanoyl, n-C14:0) [cytosol] + 0.000837496 phosphatidylserine (dioctadecanoyl, n-C18:0) [cytosol] + 0.000743623 1,2-dipalmitoyl-phosphatidylserine [cytosol] + 0.000252169 phosphatidylserine (1,2-dimyristoyl) [cytosol] + 0.0359847 1,2-dioctadecanoyl-phosphatidyl-ethanolamine [cytosol] + 0.0319353 1,2-dipalmitoyl-phosphatidyl-ethanolamine [cytosol] + 0.0108598 1,2-dimyristoyl-phosphatidyl-ethanolamine [cytosol] + 0.0248488 cardiolipin C18:0 [cytosol] + 0.0219958 cardiolipin (tetrahexadecanoyl, n-C16:0) [cytosol] + 0.00745463 cardiolipin (tetratetradecanoyl, n-C14:0) [cytosol] + 10.906 ATP [cytosol] + 0.0432553 CTP [cytosol] + 0.0432553 GTP [cytosol] + 0.0460163 UTP [cytosol] + 0.0377333 tetrahymanol [cytosol] + 0.0073626 aminobacteriohopanetriol [cytosol] + 0.036813 squalene [cytosol] + 10.86 H2O [cytosol] => 10.6759 phosphate [cytosol] + 0.834562 NADH [cytosol] + 0.000920325 NADP+ [cytosol] + 10.0264 H+ [cytosol] + Biomass: total [cytosol] + 10.86 ADP [cytosol]

7. Ribonucleoside triphosphate reductase CTP, EC 1.1.98.6
   CTP + formate + H+ => CO2 + dCTP + H2O  (cytosol)
   Genes: KZZ20_RS03465

8. Ribonucleoside triphosphate reductase ITP, EC 1.1.98.6
   formate + ITP + H+ => CO2 + dITP + H2O  (cytosol)
   Genes: KZZ20_RS03465

9. Asparaginyl-tRNA hydrolase, EC 3.1.1.29
   an L-asparaginyl-[tRNAAsn] + H2O => tRNAAsn + L-asparagine + H+  (cytosol)
   Genes: pth [KZZ20_RS09085] and KZZ20_RS01330

10. ribosyl hopane synthase
   adenosyl hopane + H2O <=> adenine + ribosyl hopane  (cytosol)

11. Formyl hopane systhesis
   ribosyl hopane <=> formyl hopane  (cytosol)

12. Aminobacteriohopanetriol synthase
   formyl hopane + L-glutamate <=> aminobacteriohopanetriol + 2-oxoglutarate  (cytosol)

13. Arabinosa-5-phosphate ciclase (spontaneous)
   aldehydo-D-arabinose 5-phosphate <=> D-arabinofuranose 5-phosphate  (cytosol)

14. Methane monooxygenase (ubiquinone), EC 1.14.18.3
   methane + dioxygen + menaquinol-8 => H2O + methanol + menaquinone-9  (periplasm)
   Genes: (KZZ20_RS01930 and KZZ20_RS01935 and KZZ20_RS01940) or (KZZ20_RS10800 and KZZ20_RS10805 and KZZ20_RS10810)

15. Ketol-acid reductoisomerase, EC 1.1.1.86
   NADH + H+ + (S)-2-aceto-2-hydroxybutanoate => NAD+ + (R)-2,3-dihydroxy-3-methylpentanoate  (cytosol)
   Genes: ilvC [KZZ20_RS07610]

16. Squalene synthase (nad)
   presqualene diphosphate + NADH + H+ => NAD+ + diphosphate + squalene  (cytosol)
   Genes: hpnC [KZZ20_RS06420]

17. imidazole-glycerol-phosphate synthase
   ammonium + phosphoribulosylformimino-AICAR-phosphate => 5-amino-1-(5-phospho-D-ribosyl)imidazole-4-carboxamide + D-erythro-1-(imidazol-4-yl)-glycerol 3-phosphate + H+ + H2O  (cytosol)
   Genes: hisF [KZZ20_RS00185] or hisH [KZZ20_RS03780]

18. Cardiolipin synthase 14:0 (CMP-forming), EC 2.7.8.41
   CDP-1,2-dimyristoylglycerol + phosphatidylglycerol (ditetradecanoyl, n-C14:0) <=> CMP + cardiolipin (tetratetradecanoyl, n-C14:0) + H+  (cytosol)
   Genes: KZZ20_RS00660

19. Cardiolipin synthase 18:0 (CMP-forming), EC 2.7.8.41
   CDP-1,2-dioctadecanoylglycerol + phosphatidylglycerol (dioctadecanoyl, n-C18:0) => CMP + H+ + cardiolipin C18:0  (cytosol)
   Genes: KZZ20_RS00660

20. Cardiolipin synthase 16:0 (CMP-forming), EC 2.7.8.41
   CDP-1,2-dipalmitoylglycerol + phosphatidylglycerol (dihexadecanoyl, n-C16:0) => CMP + cardiolipin (tetrahexadecanoyl, n-C16:0) + H+  (cytosol)
   Genes: KZZ20_RS00660

21. Cob(1)alamin methyltransferase
   S-adenosyl-L-methionine + cobalamin => methylcob(III)alamin + S-adenosyl-L-homocysteine  (cytosol)

22. 2-methyldiplopterol synthase, EC 2.1.1.-
   methylcob(III)alamin + hopan-22-ol + S-adenosyl-L-methionine <=> 5'-deoxyadenosine + 2-methyldiplopterol + cob(III)alamin + L-methionine  (cytosol)

23. 2-methyltetrahymanol synthase, EC 2.1.1.-
   tetrahymanol + methylcob(III)alamin + S-adenosyl-L-methionine <=> 5'-deoxyadenosine + 2-methyltetrahymanol + cob(III)alamin + L-methionine  (cytosol)

24. 2-methylbacteriohopanetetrol synthase, EC 2.1.1.-
   bacteriohopanetetrol + methylcob(III)alamin + S-adenosyl-L-methionine <=> 5'-deoxyadenosine + 2-methylbacteriohopanetetrol + cob(III)alamin + L-methionine  (cytosol)

25. 5-deoxyadenosine phosphorylase, EC 2.4.2.28
   5'-deoxyadenosine + phosphate => adenine + 5-deoxy-alpha-D-ribose 1-phosphate  (cytosol)
   Genes: KZZ20_RS06225

26. 5-deoxyribose 1-phosphate isomerase, EC 5.3.1.23
   5-deoxy-alpha-D-ribose 1-phosphate => 5-deoxy-D-ribulose 1-phosphate  (cytosol)

27. 5-deoxy-D-ribulose 1-phosphate aldolase, EC 4.1.2.62
   5-deoxy-D-ribulose 1-phosphate <=> acetaldehyde + glycerone phosphate  (cytosol)
   Genes: deoC [KZZ20_RS06095]

28. Isopropanol dehydrogenase (periplasm)
   2 an oxidized c-type cytochrome + propan-2-ol => Acetone + 2 a reduced c-type cytochrome + 2 H+  (periplasm)
   Genes: (KZZ20_RS10350 and KZZ20_RS10345) or (KZZ20_RS02200 and KZZ20_RS02195 and KZZ20_RS02190)

29. Acetone monooxygenase (ubiquinone), EC 1.14.14.1
   Acetone + dioxygen + menaquinol-8 => hydroxyacetone + H2O + menaquinone-9  (periplasm)
   Genes: KZZ20_RS10325 and KZZ20_RS10330 and KZZ20_RS10335

30. Acetol dehydrogenase (periplasm)
   2 an oxidized c-type cytochrome + hydroxyacetone => methylglyoxal + 2 a reduced c-type cytochrome + 2 H+  (periplasm)
   Genes: KZZ20_RS10350 and KZZ20_RS10345

31. SUF [2Fe-2S] Synthesis
   ATP + NADH + 2 Fe2+ + H2O + SufBCD scaffold complex + 2 SufSE with bound sulfur => ADP + NAD+ + 6 H+ + phosphate + SufBCD with bound [2Fe-2S] cluster + 2 SufSE sulfur acceptor complex  (cytosol)

32. Carbamoyl phosphate degradation (spontaneous)
   carbamoyl phosphate => cyanate + H+ + phosphate  (cytosol)

33. Ammonia monoxygenase (ubiquinol), EC 1.14.99.39
   ammonium + dioxygen + menaquinol-8 => H2O + hydroxylamine + menaquinone-9  (periplasm)

34. Hydroxylamine oxidoreductase (NO forming), EC 1.7.2.9
   hydroxylamine + 3 cytochrome c554 => Nitric oxide + 3 cytochrome c554 + 4 H+  (periplasm)
   Genes: KZZ20_RS05510 and KZZ20_RS05515

35. Pterin-4alpha-carbinolamine dehydratase, EC 4.2.1.96
   4a-hydroxy-N10-formyltetrahydrofolate => H2O + an N10-formyl-7,8-dihydrofolate  (cytosol)
   Genes: KZZ20_RS02185

36. 7,8-dihydrofoalte NAD oxidoreductase, EC 1.5.1.34
   NADH + H+ + an N10-formyl-7,8-dihydrofolate <=> 10-formyl-THF mono-L-glutamate + NAD+  (cytosol)

37. Phenylalanine hydroxylase (THF), EC 1.14.16.1
   10-formyl-THF mono-L-glutamate + dioxygen + L-phenylalanine => 4a-hydroxy-N10-formyltetrahydrofolate + L-tyrosine  (cytosol)

38. pyruvic oxime dioxygenase
   pyruvic oxime + dioxygen => nitrite + H+ + pyruvate  (cytosol) Closed in the default model.

39. Pyruvic oxide synthesis (spontaneous)
   hydroxylamine + pyruvate => pyruvic oxime + H2O  (cytosol)

40. Carboxy-adenylated ThiS-sulfur-carrier sulfutransferase, EC 2.8.1.-
   a carboxy-adenylated-[ThiS sulfur-carrier protein] + 2 a reduced ferredoxin [iron-sulfur] cluster + a [ThiI sulfur-carrier protein]-S-sulfanyl-L-cysteine => AMP + 2 an oxidized ferredoxin [iron-sulfur] cluster + a [ThiI sulfur-carrier protein]-L-cysteine + a thiocarboxylated-[ThiS sulfur-carrier protein]  (cytosol)
   Genes: KZZ20_RS03390

41. Cysteine desulfurase, EC 2.8.1.7
   L-cysteine + a [ThiI sulfur-carrier protein]-L-cysteine => L-alanine + a [ThiI sulfur-carrier protein]-S-sulfanyl-L-cysteine  (cytosol)
   Genes: nifS [KZZ20_RS02295] or KZZ20_RS08270 or KZZ20_RS05905 or KZZ20_RS05340 or KZZ20_RS01210